One subsystem of Path2Models BMID000000142280, a genome-scale metabolic model of Chlamydia trachomatis Ia/SotonIa3: 1 reaction and 2 genes.
The model assigns no subsystems; reactions are grouped by the KEGG pathway of their KEGG reaction, so a group may be only a fragment of its pathway. Arrows are two-way because the pipeline did not curate directions.

- glycerone phosphate <=> D-glyceraldehyde 3-phosphate in the intracellular. D-glyceraldehyde-3-phosphate aldose-ketose-isomerase (EC 5.3.1.1), encoded by SOTONIA3_00344 or MetaCyc_GJU4_346_MONOMER. KEGG R01015.

Genes: SOTONIA3_00344, MetaCyc_GJU4_346_MONOMER

Subsystem: Inositol phosphate metabolism